Reactions with no subsystem in Capnocytophaga sputigena
Subsystem of 1019.4 (emmamglass/ProbioticsAndWomensHealth), a genome-scale metabolic model of Capnocytophaga sputigena. It holds 82 reactions and 90 genes.
Gene identifiers with a prefix, such as cspu:CGC55_12170, appear to be sequence matches in KEGG and can belong to other species.

reaction | equation | compartment | EC | gene rule | PMID
Cyanoglycoside glucohydrolase | Cyanoglycoside + H2O <-> Cyanohydrin + D-Glucose | cytosol | 3.2.1.21 | cspu:CGC55_12170 or bis:DXK01_002960 or cspu:CGC55_08860 or salh:HMF8227_00894 | -
B-Galactosidase | Galactose + D-Glucose -> LACT + H2O | cytosol | 3.2.1.108, 3.2.1.23 | cspu:CGC55_10405 or sur:STAUR_1759 or cspu:CGC55_02660 or cspu:CGC55_08130 or cspu:CGC55_10415 or alus:STSP2_02529 or cspu:CGC55_08775 | -
Aconitate Hydratase, Glyoxysome | Citrate <-> Isocitrate | cytosol | 4.2.1.3 | hyf:DTO96_101282 or cspu:CGC55_10780 | -
CTP:tRNA cytidylyltransferase | tRNA with a 3' cytidine + CTP <-> tRNA with a 3' CC + PPi + H+ | cytosol | 2.7.7.72 | hmo:HM1_1881 or gfo:GFO_2283 | -
ATP:tRNA adenylyltransferase | tRNA with a 3' CC + ATP <-> tRNA with a 3' CCA end + PPi + H+ | cytosol | 2.7.7.72 | hmo:HM1_1881 or gfo:GFO_2283 | -
[enzyme]-S-sulfanylcysteine:tRNA-uridine sulfurtransferase(ATP-hydrolysing) | tRNA uridine + C15812 + ATP <-> tRNA containing s2U + C15811 + PPi + AMP | cytosol | 2.8.1.4 | cspu:CGC55_01595 | -
NADH:(quinone-acceptor) oxidoreductase | Vitamin K + NADH + H+ <-> Reduced Vitamin K + NAD | cytosol | 1.6.5.2 | bcz:BCE33L3128 | -
Dihydrolipoamide Dehydrogenase | Dihydrolipoamide + NAD <-> NADH + H+ + Lipoamide | cytosol | 1.8.1.4 | cspu:CGC55_04190 or cspu:CGC55_01995 | -
3-Methyl-2-Oxobutanoate:Lipoamide Oxidoreductase(Decarboxylating And Acceptor-2-Methylpropanoylating) | 3-Methyl-2-oxobutanoate + Lipoamide + H+ -> S-(2-Methylpropionyl)-dihydrolipoamide + CO2 | cytosol | 1.2.4.4 | apib:G8C43_03220 or sta:STHERM_c19760 | -
2-oxoisovalerate dehydrogenase, putative / 3-methyl-2-oxobutanoate dehydrogenase, putative / branched-chain alpha-keto acid dehydrogenase E1 alpha subunit, putative | 2-Oxo-3-methylvalerate + H+ + Lipoamide <-> S-(2-Methylbutanoyl)-dihydrolipoamide + CO2 | cytosol | 1.2.4.4 | apib:G8C43_03220 or sta:STHERM_c19760 | -
PYRUVATEDECARB-RXN | Pyruvate + H+ + Lipoamide -> S-Acetyldihydrolipoamide + CO2 | cytosol | 1.2.4.1 | cspu:CGC55_02145 or cspu:CGC55_06730 | -
Hydrogen Sulfide Nadp Oxidoreductase | 3 H2O + NADP + H2S <-> Sulfite + NADPH + 5 H+ | cytosol | - | cspu:CGC55_08670 or mtun:MTUNDRAET4_0241.2 | -
O3-Acetyl-L-serine acetate-lyase (adding hydrogen sulfide) | H2S2O3 + O-Acetyl-L-serine + trdrd <-> Acetate + H+ + Sulfite + L-Cysteine + trdox | cytosol | 2.5.1.47, 2.5.1.49 | pfla:Pflav_073950 or capn:CBG49_10945 | -
Protein biosynthesis | 0.5 L-Alanine + 0.25 L-Arginine + 0.5 L-Asparagine + 0.5 L-Aspartate + 0.05 L-Cysteine + 0.25 L-Glutamine + 0.5 L-Glutamate + 0.5 Glycine + 0.05 L-Histidine + 0.5 L-Isoleucine + 0.5 L-Leucine + 0.5 L-Lysine + 0.25 L-Methionine + 0.5 L-Phenylalanine + 0.25 L-Proline + 0.5 L-Serine + 0.5 L-Threonine + 0.05 L-Tryptophan + 0.25 L-Tyrosine + 0.5 L-Valine + H2O + 20 ATP -> Protein biosynthesis + 20 ADP + 20 Phosphate | cytosol | - | - | -
Biomass Reaction | 0.4 Protein biosynthesis + 0.15 RNA transcription + 0.05 DNA replication + 0.05 Lipid + 0.2 Cofactor Pool + 20 H2O + 20 ATP -> Biomass + 20 ADP + 20 Phosphate | cytosol | - | - | -
(5-L-Glutamyl)-Peptide:Se-Methylselenocysteine 5-Glutamyltransferase | Se-Methylselenocysteine + (5-L-Glutamyl)-peptide <-> 5-L-Glutamyl-Se-methylselenocysteine + Peptide | cytosol | 2.3.2.2 | cspu:CGC55_12865 or roo:G5S37_31785 | -
gamma-glutamyltranspeptidase family protein | Leukotriene C4 + H2O <-> LTD4 + 2-Aminoglutaric acid | cytosol | 2.3.2.2 | cspu:CGC55_12865 or roo:G5S37_31785 | -
Gamma Glutamyl Beta Aminopropiononitrile Amidohydrolase | 2-Aminoglutaric acid + H+ + L-3-Cyanoalanine -> gamma-Glutamyl-3-aminopropiononitrile + H2O + CO2 | cytosol | - | cspu:CGC55_12865 or roo:G5S37_31785 | -
N-Acetylmuramoyl-Ala amidohydrolase | N-Acetylmuramoyl-Ala + H2O <-> N-Acetyl-D-muramoate + L-Alanine | cytosol | 3.5.1.28 | lys:LBYS11_15145 or roc:HF520_02550 or cno:NT01CX_2157 or vas:GT360_13010 or psy:PCNPT3_02190 or bal:BACI_c52250 or bst:GYO_0252 or ssr:SALIVB_1124 or cspu:CGC55_00460 | -
R05617_c | 14 Farnesylfarnesylgeraniol + 37 1-4-Dihydroxy-2-naphthoate <-> 27 CO2 + 14 PPi + 135 H+ + 47 2dmmq7 | cytosol | - | cspu:CGC55_08210 | -
UDP-N-acetyl-D-glucosamine:protein-O-beta-N-acetyl-D-glucosaminyl transferase | [Protein]-L-serine + UDP-N-acetylglucosamine <-> [Protein]-3-O-(N-acetyl-D-glucosaminyl)-L-serine + UDP | cytosol | 2.4.1.255 | mfn:Ga0123462_2130 or bfz:BAU07_15440 | -
ATP:N-acetyl-D-glucosamine 1-phosphotransferase | ATP + N-Acetyl-beta-D-glucosamine <-> 2-acetamido-2-deoxy-1-O-phosphonato-alpha-D-glucopyranose + ADP + H+ | cytosol | 2.7.1.162 | mln:A9174_02015 | -
ATP:N-acetyl-D-hexosamine 1-phosphotransferase | N-Acetyl-D-hexosamine + ATP <-> 2-acetamido-2-deoxy-1-O-phosphonato-alpha-D-glucopyranose + ADP + H+ | cytosol | 2.7.1.162 | blf:BLIF_1690 | -
2-dehydro-L-idonate:NADP+ 5-oxidoreductase | 2-Dehydro-D-galactonate + NADP <-> 2,5-diketo-D-gluconate + NADPH + H+ | cytosol | 1.1.1.274 | capf:FOC45_03545 | -
ATP:adenylylsulfate 3'-phosphotransferase | ATP + Adenylylselenate <-> 3'-Phosphoadenylylselenate + ADP + H+ | cytosol | 2.7.1.25 | cdq:BOQ54_18705 or taz:TREAZ_1731 or brk:CWS35_01960 or fer:FNB15_04195 or brc:BCCGELA001_32535 | -
Alpha-Amylase, Amy3, Putative / 1,4-Alpha-D-Glucan Glucanohydrolase, Putative | Starch <-> Dextrin | cytosol | 3.2.1.1 | cspu:CGC55_08075 or afl:Aflv_2188 | -
Atp:L-Selenomethione S-Adenosyltransferase | Selenomethionine + H2O + ATP <-> Se-Adenosylselenomethionine + Phosphate + PPi + H+ | cytosol | 2.5.1.6 | capn:CBG49_07045 | -
Pled | 2 GTP <-> cdiGMP + 2 PPi + 2 H+ | cytosol | 2.7.7.65 | pek:FFJ24_001360 or hebr:AEBR_0662 or nko:Niako_1300 or agi:FSB73_00360 or caby:Cabys_1654 or sbx:CA265_01480 or sua:Saut_1873 or paco:AACT_2886 or sat:SYN_00875 | -
3'(2'),5'-BISPHOSPHATE-NUCLEOTIDASE-RXN | H2O + Adenosine 3-5-bisphosphate -> Phosphate + AMP | cytosol | 3.1.3.7 | kst:KSMBR1_2007 or dal:Dalk_2742 or cspu:CGC55_00370 | -
4-O-beta-D-mannopyranosyl-D-glucopyranose:phosphate alpha-D-mannosyltransferase | D-Mannose1-phosphate + ALPHA-D-GLUCOSE -> (Glc)1 (Man)1 + Phosphate | cytosol | 2.4.1.281 | stq:Spith_0081 | -
L-Serine hydro-lyase (adding homocysteine) | Selenohomocysteine + L-Serine <-> Selenocystathionine + H2O | cytosol | 4.2.1.22 | cspu:CGC55_02905 | -
dTDPglucose 4-epimerase | dTDPglucose <-> dTDP-galactose | cytosol | 5.1.3.2 | cspu:CGC55_07320 or capn:CBG49_03865 or htr:EPV75_08955 or err:DVR09_13040 | -
4-(phosphonooxy)threonine:NAD oxidoreductase | NAD + 4-(Phosphonooxy)-threonine -> NADH + CO2 + 3-Amino-2-oxopropyl phosphate | cytosol | 1.1.1.262 | cspu:CGC55_01675 or rhj:HZY79_12550 | -
Fructokinase | ATP + D-Fructose <-> ADP + H+ + D-fructose-6-phosphate | cytosol | 2.7.1.1, 2.7.1.4 | coc:Coch_0221 | -
Monocarboxylic acid amide amidohydrolase | Monocarboxylic acid amide + H2O <-> NH3 + Carboxylic acid | cytosol | 3.5.1.4 | lagg:B0E33_10030 or vei:Veis_0353 | -
tRNA-guanine:queuine tRNA-ribosyltransferase | Base Q + tRNA guanine <-> tRNA queuine + Guanine | cytosol | 2.4.2.29 | psf:PSE_3210 or cspu:CGC55_14025 | -
1.3.1.10-RXN | Acyl-[acyl-carrier protein] + NADP <-> trans-2,3-Dehydroacyl-[acyl-carrier protein] + NADPH + H+ | cytosol | 1.3.1.10, 1.3.1.104, 1.3.1.39 | cspu:CGC55_12820 | -
Udp Glucose Nad 6 Oxidoreductase | H2O + NAD + UDP-glucose -> NADH + 4 H+ + UDPglucuronate | cytosol | - | cspu:CGC55_10375 | -
Protein N6 Octanoyl Lysine Sulfur Sulfurtransferase | 2 S + S-Adenosyl-L-methionine + Protein N6-(octanoyl)lysine <-> Protein N6-(lipoyl)lysine + L-Methionine + H+ + 5'-Deoxyadenosine | cytosol | - | cspu:CGC55_02135 | -
tRNA containing 5-carboxymethylaminomethyl-2-thiouridine:oxygenoxidoreductase | tRNA containing cnm5s2U + H2O + O2 <-> tRNA containing 5-aminomethyl-2-thiouridine + H2O2 + Glyoxalate | cytosol | 1.5.3.- | laj:A0128_03585 | -
S-adenosyl-L-methionine:tRNA 5-methylaminomethyl-2-thiouridinemethyltransferase | tRNA containing 5-aminomethyl-2-thiouridine + S-Adenosyl-L-methionine <-> tRNA containing 5-methylaminomethyl-2-thiouridylate + S-Adenosyl-homocysteine + H+ | cytosol | 2.1.1.61 | laj:A0128_03585 | -
Purine-Nucleoside:Phosphate Ribosyltransferase | Purine + Ribose 1-phosphate -> Nebularine + Phosphate | cytosol | 2.4.2.1 | cspu:CGC55_14105 | -
Plastoquinol:oxidized-plastocyanin oxidoreductase | Plastoquinol-9 + 2 Oxidized plastocyanin <-> Plastoquinone A + 2 Reduced plastocyanin + 2 H+ | cytosol | 1.10.9.1 | chrs:EAG08_01405 | -
Plastoquinol:oxidized-plastocyanin oxidoreductase | Plastoquinol-1 + 2 Oxidized plastocyanin <-> Plastoquinone-1 + 2 H+ + 2 Reduced plastocyanin | cytosol | 1.10.9.1 | chrs:EAG08_01405 | -
RNA transcription | 0.5 CTP + 0.5 UTP + 2 ATP + 0.5 GTP + H2O -> RNA transcription + 2 ADP + 2 Phosphate + PPi | cytosol | - | - | -
myristoyl-UDP-glucosyltransferase (monoglucosyl) | 1,2-Diacyl-sn-glycerol ditetradecanoyl + UDP-glucose <-> Monoglucosyl-1,2 dimyristoylglycerol + UDP | cytosol | - | - | -
Lipid composition | 0.005 Phosphatidylglycerophosphate ditetradecanoyl + 0.005 Phosphatidylglycerophosphate dihexadecanoyl + 0.005 Phosphatidylglycerol dioctadecanoyl + 0.005 Diglucosyl-1,2 dimyristoylglycerol + 0.005 Diglucosyl-1,2 dipalmitoylglycerol + 0.005 Monoglucosyl-1,2 dipalmitoylglycerol + 0.005 Monoglucosyl-1,2 dimyristoylglycerol -> Lipid | cytosol | - | - | -
myristoyl-UDP-glucosyltransferase (diglucosyl) | UDP-glucose + Monoglucosyl-1,2 dimyristoylglycerol <-> UDP + Diglucosyl-1,2 dimyristoylglycerol | cytosol | - | - | -
CDP-Diacylglycerol pyrophostatase (n-C16:0) | CDP-1,2-dihexadecanoylglycerol + H2O <-> 1,2-dihexadecanoyl-sn-glycerol 3-phosphate + CMP + H+ | cytosol | 3.6.1.26 | - | -
Phospholipase A1 (phosphatidate, n-C16:0) (periplasm) | H2O + 1,2-dihexadecanoyl-sn-glycerol 3-phosphate <-> 2-hexadecanoyl-sn-glycerol 3-phosphate + H+ + Palmitate | cytosol | 3.1.1.32 | - | -
Lysophospholipase L2 (2-acylglycerophosphotidate, n-C16:0) | H2O + 2-hexadecanoyl-sn-glycerol 3-phosphate <-> 2 H+ + Glycerol-3-phosphate + Palmitate | cytosol | 3.1.1.5 | - | -
Phosphatidylglycerol synthase (n-C16:0) | Glycerol-3-phosphate + CDP-1,2-dihexadecanoylglycerol <-> CMP + Phosphatidylglycerophosphate dihexadecanoyl | cytosol | 2.7.8.5 | - | -
Lysophospholipase L2 (2-acylglycerophosphotidate, n-C18:0) | 2-octadecanoyl-sn-glycerol 3-phosphate + H2O <-> ocdca + 2 H+ + Glycerol-3-phosphate | cytosol | 3.1.1.5 | - | -
glycerol-3-phosphate acyltransferase (C14:0) | Glycerol-3-phosphate + Myristoyl-ACP <-> ACP + 1-tetradecanoyl-sn-glycerol 3-phosphate | cytosol | 2.3.1.15 | - | -
1-tetradecanoyl-sn-glycerol 3-phosphate O-acyltransferase (n-C14:0) | 1-tetradecanoyl-sn-glycerol 3-phosphate + H+ + Myristoyl-ACP <-> 1,2-ditetradecanoyl-sn-glycerol 3-phosphate + ACP | cytosol | 2.3.1.51 | - | -
diacylglycerol kinase (n-C14:0) | ATP + 1,2-Diacyl-sn-glycerol ditetradecanoyl <-> ADP + 1,2-ditetradecanoyl-sn-glycerol 3-phosphate | cytosol | 2.7.1.107 | - | -
CDP-Diacylglycerol pyrophostatase (n-C14:0) | CDP-1,2-ditetradecanoylglycerol + H2O <-> CMP + H+ + 1,2-ditetradecanoyl-sn-glycerol 3-phosphate | cytosol | 3.6.1.26 | - | -
Sn Glycerol 3 Phosphate D Glucose 6 Phosphotransferase | Glycerol-3-phosphate + ALPHA-D-GLUCOSE <-> D-glucose-6-phosphate + Glycerol | cytosol | - | - | -
cardiolipin synthase (periplasmic, n-C18:0) | 2 Phosphatidylglycerol dioctadecanoyl <-> cardiolipin tetraoctadecanoyl + Glycerol | cytosol | - | - | -
cardiolipin hydrolase (periplasm, n-C18:0) | cardiolipin tetraoctadecanoyl + H2O <-> 1,2-dioctadecanoyl-sn-glycerol 3-phosphate + Phosphatidylglycerol dioctadecanoyl | cytosol | - | - | -
Phospholipase A1 (phosphatidate, n-C18:0) (periplasm) | 1,2-dioctadecanoyl-sn-glycerol 3-phosphate + H2O <-> H+ + ocdca + 2-octadecanoyl-sn-glycerol 3-phosphate | cytosol | 3.1.1.32 | - | -
Phosphatidylglycerol synthase (n-C14:0) | Glycerol-3-phosphate + CDP-1,2-ditetradecanoylglycerol <-> CMP + Phosphatidylglycerophosphate ditetradecanoyl | cytosol | 2.7.8.5 | - | -
diacylglycerol kinase (n-C16:0) | 1,2-Diacyl-sn-glycerol dihexadecanoyl + ATP <-> ADP + 1,2-dihexadecanoyl-sn-glycerol 3-phosphate | cytosol | 2.7.1.107 | - | -
protoporphyrinogen oxidase (anaerobic) | 3 Fumarate + ProtoporphyrinogenIX <-> 3 Succinate + Protoporphyrin | cytosol | 1.3.3.4 | - | -
Protoporphyrinogen oxidase | 3 O2 + 6 H+ + ProtoporphyrinogenIX <-> 6 H2O + Protoporphyrin | cytosol | 1.3.3.4 | - | -
Sodium Pump | H2O [extracellular] + ATP [cytosol] + 2 K+ [extracellular] + 3 Na+ [extracellular] <-> 2 K+ [cytosol] + ADP [cytosol] + Phosphate [cytosol] + H+ [cytosol] + 3 Na+ [cytosol] | several | 3.6.3.9, 7.2.2.l | - | -
rxn40643_c | 3 Reduced-flavodoxins + 4 O2 + 2 L-Arginine + 4 H+ <-> 3 Oxidized-flavodoxins + 4 H2O + 2 Citrulline + 2 NO | cytosol | 1.14.14.47 | - | -
Cofactor Pool | 0.005 Mn2+ + 0.005 Ca2+ + 0.005 BIOT + 0.005 PAN + 0.005 Pyridoxol + 0.005 Folate + 0.005 Nicotinamide + 0.005 ABEE + 0.005 Riboflavin + 0.005 Thiamin + 0.005 Co2+ + 0.005 Mg + 0.005 Na+ + 0.005 Fe2+ + 0.005 K+ + 0.005 Cl- + 0.005 Acetyl-CoA + 0.0005 CoA + 0.0005 FAD + 0.005 NAD + 0.005 NADH + 0.005 NADP + 0.005 NADPH + 0.005 ATP + 0.005 ADP + 0.5 Phosphate + 0.005 PPi + 0.005 GTP + 0.005 GDP -> Cofactor Pool | cytosol | - | - | -
Hydrogen selenide:NADP+ oxidoreductase | 3 H2O + 3 NADPH + Selenide <-> 3 NADP + 10 H+ + Selenite | cytosol | 1.8.1.2 | - | -
Lumped Isoleucine Synthesis | 2-Aceto-2-hydroxybutanoate + NADPH + H+ <-> H2O + NADP + 3MOP | cytosol | 1.1.1.86, 4.2.1.9 | - | -
palmitoyl-UDP-glucosyltransferase (monoglucosyl) | UDP-glucose + 1,2-Diacyl-sn-glycerol dihexadecanoyl <-> UDP + Monoglucosyl-1,2 dipalmitoylglycerol | cytosol | - | - | -
palmitoyl-UDP-glucosyltransferase (diglucosyl) | Monoglucosyl-1,2 dipalmitoylglycerol + UDP-glucose <-> Diglucosyl-1,2 dipalmitoylglycerol + UDP | cytosol | - | - | -
DNA replication | dATP + 0.5 dCTP + TTP + 0.5 dGTP + 4 ATP + H2O -> DNA replication + 4 ADP + 4 Phosphate + PPi | cytosol | - | - | -
rxn41598_c | 40 H2O + 40 ATP + N2 + 12 Reduced-ferredoxins <-> 40 ADP + 40 Phosphate + 2 NH3 + 26 H+ + 3 H2 + 12 Oxidized-ferredoxins | cytosol | 1.18.6.2 | - | -
hydrogen:NAD+, ferredoxin oxidoreductase | NAD + 2 Oxidizedferredoxin + 2 H2 <-> NADH + 3 H+ + 2 Reducedferredoxin | cytosol | 1.12.1.4 | - | -
biotin carboxylase | Holo-[carboxylase] + ATP + H2CO3 <-> Carboxybiotin-carboxyl-carrier protein + ADP + Phosphate + H+ | cytosol | 6.3.4.14 | capn:CBG49_13175 | -
Acetyl-Coa Carboxylase (Biotin-Dependent) | Acetyl-CoA + Carboxybiotin-carboxyl-carrier protein <-> Malonyl-CoA + Holo-[carboxylase] | cytosol | 6.4.1.2 | cspu:CGC55_04650 or cspu:CGC55_07750 | -
B-Ketoacyl Synthetase (Palmitate, N-C16:0) | 14 NADPH + Acetyl-CoA + 20 H+ + 7 Malonyl-CoA -> 6 H2O + 14 NADP + 8 CoA + 7 CO2 + Palmitate | cytosol | - | - | -
B-Ketoacyl Synthetase (Octadecanoate) | 16 NADPH + Acetyl-CoA + 23 H+ + 8 Malonyl-CoA -> 7 H2O + 16 NADP + 9 CoA + 8 CO2 + ocdca | cytosol | - | - | -
Cytochrome C Oxidase | O2 + 4 H+ + 4 Cytochrome c2+ <-> 2 H2O + 4 Cytochrome c3+ | cytosol | 1.7.2.1, 1.9.3.1 | adi:B5T_01138 or hhy:Halhy_4875 or ctt:CtCNB1_3941 | -
Nitrite:(acceptor) oxidoreductase | H2O + Nitrite + 2 Cytochrome c3+ <-> Nitrate + 3 H+ + 2 Cytochrome c2+ | cytosol | 1.7.99.4 | capf:FOC45_06310 | -
Ferrocytochrome C Oxygen Oxidoreductase | 3 O2 + 12 H+ + 4 Cytochrome c2+ <-> 6 H2O + 4 Cytochrome c3+ | cytosol | - | - | -